One subsystem of Generated by homology with MetaCyc database (JunGeng/Microbiota-D3), a genome-scale metabolic model of Streptococcus sp. M143: 4 reactions and 5 genes.

1. carbamoyl phosphate synthase;carbamoyl-phosphate synthetase;carbamoyl phosphate synthetase;glutamine-dependent carbamoyl-phosphate synthase;carbamoyl-phosphate synthase (glutamine-hydrolysing), EC 6.3.5.5
   2 ATP + L-glutamine + hydrogencarbonate + H2O → 2 ADP + carbamoyl phosphate + L-glutamate + 2 H+ + phosphate  (system)
   Genes: WP_000746721.1 or WP_009014042.1

2. L-ornithine carbamoyltransferase;ornithine carbamoyltransferase, catabolic, EC 2.1.3.3
   carbamoyl phosphate + L-ornithine ⇌ L-citrulline + H+ + phosphate  (system)
   Genes: WP_000149840.1

3. arginosuccinate synthetase;argininosuccinate synthase, EC 6.3.4.5
   ATP + L-aspartate + L-citrulline → AMP + L-arginino-succinate + diphosphate + H+  (system)
   Genes: WP_000031900.1

4. argininosuccinate lyase;argininosuccinase, EC 4.3.2.1
   L-arginino-succinate ⇌ L-arginine + fumarate  (system)
   Genes: WP_000042242.1

Subsystem: L-arginine biosynthesis II (acetyl cycle)